Cholesterol metabolism in Escherichia coli H252
Subsystem of AGORA2 Escherichia coli H252, a genome-scale metabolic model of Escherichia coli H252, version 2.01. It holds 5 reactions and 6 genes.

reaction | equation | compartment | EC | gene rule | PMID
Dimethylallyltranstransferase | Dimethylallyl diphosphate + Isopentenyl diphosphate → Geranyl diphosphate + Diphosphate | cytosol | 2.5.1.1 | ERKG_RS14970 and unknown genes and (ERKG_RS20780 or WP_000347226.1) | -
Geranyltranstransferase | Geranyl diphosphate + Isopentenyl diphosphate → Farnesyl diphosphate + Diphosphate | cytosol | 2.5.1.10 | unknown genes and ERKG_RS14970 and (WP_000347226.1 or ERKG_RS20780)) or (WP_000347226.1 or ERKG_RS20780) | -
Farnesyltranstransferase | Farnesyl diphosphate + Isopentenyl diphosphate → 2-trans,6-trans,10-trans-geranylgeranyl diphosphate(3-) + Diphosphate | cytosol | 2.5.1.29 | ERKG_RS14970 | -
Farnesyltranstransferase (Trans, Trans, Cis-Geranylgeranyl Diphosphate-Generating) | Farnesyl diphosphate + Isopentenyl diphosphate → Diphosphate + trans,trans,cis-Geranylgeranyl diphosphate | cytosol | 2.5.1.- | ERKG_RS11375 | -
Squalene epoxidase (nad[c]) | proton + Nicotinamide adenine dinucleotide - reduced + O2 + squalene → (S)-2,3-epoxysqualene + Water + Nicotinamide adenine dinucleotide | cytosol | - | WP_001350871.1 or WP_001350654.1 | -